One subsystem of KBase model GCF_000306885.1, a genome-scale metabolic model of Wolbachia endosymbiont of Onchocerca ochengi: 25 reactions and 20 genes.
The model file names no subsystems; reactions are grouped by the subsystem or pathway that their identifiers have in BiGG, VMH, KEGG or MetaCyc, so a group may be only a fragment of its pathway.

reaction | equation | compartment | EC | gene rule | PMID
Orotidine-5'-phosphate:diphosphate phospho-alpha-D-ribosyl-transferase | PRPP + Orotate → PPi + H+ + Orotidylic acid | cytosol | 2.4.2.10 | WOO_RS02175 | -
orotidine-5'-phosphate carboxy-lyase (UMP-forming) | H+ + Orotidylic acid → CO2 + UMP | cytosol | 4.1.1.23 | WOO_RS01960 | -
ATP:UMP phosphotransferase | ATP + H+ + UMP → ADP + UDP | cytosol | 2.7.4.14, 2.7.4.22, 2.7.4.4 | - | -
(S)-Dihydroorotate amidohydrolase | H2O + S-Dihydroorotate ⇌ H+ + N-Carbamoyl-L-aspartate | cytosol | 3.5.2.3 | WOO_RS01700 | -
uracil hydro-lyase (adding D-ribose 5-phosphate;pseudouridine-5'-phosphate-forming) | Uracil + ribose-5-phosphate → H2O + Pseudouridine 5'-phosphate | cytosol | 3.2.-.-, 4.2.1.70 | (WOO_RS01230 and WOO_RS02620) or WOO_RS02895 | -
P1,P4-bis(5'-uridyl)-tetraphosphate uridylohydrolase | H2O + UppppU → UTP + H+ + UMP | cytosol | 3.6.1.17 | WOO_RS02585 | -
UTP:L-glutamine amido-ligase (ADP-forming) | H2O + ATP + L-Glutamine + UTP → ADP + Phosphate + L-Glutamate + CTP + 2 H+ | cytosol | 6.3.4.2 | WOO_RS02965 | -
UTP:ammonia ligase(ADP-forming) | ATP + NH3 + UTP ⇌ ADP + Phosphate + CTP + 2 H+ | cytosol | 6.3.4.2 | WOO_RS02965 | -
CTP aminohydrolase | H2O + CTP + H+ → NH3 + UTP | cytosol | 3.5.4.13 | WOO_RS01985 | -
ATP:UDP phosphotransferase | ATP + UDP ⇌ ADP + UTP | cytosol | 2.7.4.6 | WOO_RS02155 | -
ATP:CDP phosphotransferase | ATP + CDP ⇌ ADP + CTP | cytosol | 2.7.4.6 | WOO_RS02155 | -
hydrogen-carbonate:L-glutamine amido-ligase (ADP-forming, carbamate-phosphorylating) | H2O + 2 ATP + L-Glutamine + H2CO3 → 2 ADP + Phosphate + L-Glutamate + 2 H+ + Carbamoylphosphate | cytosol | 6.3.5.5 | WOO_RS03580 and WOO_RS03345 | -
Carbamoyl-phosphate:L-aspartate carbamoyltransferase | L-Aspartate + Carbamoylphosphate → Phosphate + H+ + N-Carbamoyl-L-aspartate | cytosol | 2.1.3.2 | WOO_RS01325 | -
ATP:CMP phosphotransferase | ATP + CMP + H+ → ADP + CDP | cytosol | 2.7.4.14, 2.7.4.25 | - | -
2'-Deoxycytidine diphosphate:oxidized-thioredoxin 2'-oxidoreductase | CDP + trdrd → H2O + dCDP + trdox | cytosol | 1.17.4.1 | WOO_RS00860 or WOO_RS00340 | -
ATP:dCDP phosphotransferase | ATP + dCDP ⇌ ADP + dCTP | cytosol | 2.7.4.6 | WOO_RS02155 | -
dCTP aminohydrolase | H2O + H+ + dCTP → NH3 + dUTP | cytosol | 3.5.4.13 | WOO_RS01985 | -
ATP:dUDP phosphotransferase | ATP + dUDP ⇌ ADP + dUTP | cytosol | 2.7.4.6 | WOO_RS02155 | -
dUTP nucleotidohydrolase | H2O + dUTP → PPi + 2 H+ + dUMP | cytosol | 3.6.1.19, 3.6.1.23 | WOO_RS01750 | -
2'-Deoxyuridine 5'-monophosphate phosphohydrolase | H2O + dUMP → Phosphate + Deoxyuridine | cytosol | 3.1.3.5 | WOO_RS02300 | -
5,10-Methylenetetrahydrofolate:dUMP C-methyltransferase | 5-10-Methylenetetrahydrofolate + dUMP → dTMP + Dihydrofolate | cytosol | 2.1.1.45 | - | -
ATP:dTMP phosphotransferase | ATP + H+ + dTMP ⇌ ADP + dTDP | cytosol | 2.7.4.12, 2.7.4.13, 2.7.4.9 | WOO_RS01090 | -
ATP:dTDP phosphotransferase | ATP + dTDP ⇌ ADP + TTP | cytosol | 2.7.4.6 | WOO_RS02155 | -
NADPH:oxidized-thioredoxin oxidoreductase | NADPH + H+ + trdox ⇌ NADP + trdrd | cytosol | 1.6.4.5, 1.8.1.9 | WOO_RS03640 and WOO_RS00290 | -
2'-Deoxyuridine 5'-diphosphate:oxidized-thioredoxin 2'-oxidoreductase | UDP + trdrd → H2O + dUDP + trdox | cytosol | 1.17.4.1 | WOO_RS00860 or WOO_RS00340 | -

Genes: WOO_RS02155, WOO_RS01960, WOO_RS02175, WOO_RS01700, WOO_RS01230, WOO_RS02620, WOO_RS02895, WOO_RS02965, WOO_RS01325, WOO_RS02585, WOO_RS01985, WOO_RS03580, WOO_RS03345, WOO_RS00860, WOO_RS00340, WOO_RS02300, WOO_RS01750, WOO_RS01090, WOO_RS03640, WOO_RS00290

Subsystem: Pyrimidine metabolism